One subsystem of KBase model GCF_000017405.1, a genome-scale metabolic model of Brucella anthropi ATCC 49188: 15 reactions and 20 genes.
The model file names no subsystems; reactions are grouped by the subsystem or pathway that their identifiers have in BiGG, VMH, KEGG or MetaCyc, so a group may be only a fragment of its pathway.

- 2-Oxoglutarate + L-Tyrosine ⇌ L-Glutamate + p-hydroxyphenylpyruvate in the cytosol. L-Tyrosine:2-oxoglutarate aminotransferase (EC 2.6.1.1, 2.6.1.5, 2.6.1.57), encoded by (OANT_RS20755 and OANT_RS09965 and OANT_RS18060 and OANT_RS03990 and OANT_RS02155 and OANT_RS12405 and OANT_RS08700 and OANT_RS19590 and OANT_RS11780) or (OANT_RS13740 and OANT_RS05125).
- O2 + p-hydroxyphenylpyruvate ⇌ CO2 + Homogentisate in the cytosol. 4-Hydroxyphenylpyruvate:oxygen oxidoreductase (hydroxylating,decarboxylating) (EC 1.13.11.27), encoded by OANT_RS22840.
- Chorismate → Pyruvate + 4-Hydroxybenzoate in the cytosol. chorismate pyruvate-lyase (4-hydroxybenzoate-forming) (EC 4.1.3.40), no gene assigned.
- 4-Hydroxybenzoate + Solanesyl diphosphate ⇌ PPi + H+ + Nonaprenyl-4-hydroxybenzoate in the cytosol. solanesyl-diphosphate:4-hydroxybenzoate nonaprenyltransferase (EC 2.5.1.39), encoded by OANT_RS02760.
- 4-Hydroxybenzoate + Farnesylfarnesylgeraniol → PPi + H+ + 3-Octaprenyl-4-hydroxybenzoate in the cytosol. all-trans-octaprenyl-diphosphate:4-hydroxybenzoate 3-octaprenyltransferase (EC 2.5.1.-, 2.5.1.39), encoded by OANT_RS02760.
- H+ + 3-Octaprenyl-4-hydroxybenzoate → CO2 + 2-Octaprenylphenol in the cytosol. 3-octaprenyl-4-hydroxybenzoate carboxy-lyase (EC 4.1.1.-), encoded by (OANT_RS24675 and OANT_RS16125) or (OANT_RS16130 and OANT_RS24680).
- NADPH + O2 + H+ + 2-Octaprenylphenol → H2O + NADP + 2-Octaprenyl-6-hydroxyphenol in the cytosol. rxn03394 (EC 1.14.13.-), encoded by OANT_RS06800.
- S-Adenosyl-L-methionine + 2-Octaprenyl-6-hydroxyphenol ⇌ S-Adenosyl-homocysteine + H+ + 2-Octaprenyl-6-methoxyphenol in the cytosol. S-adenosyl-L-methionine:3-(all-trans-octaprenyl)benzene-1,2-diol 2-O-methyltransferase (EC 2.1.1.222), encoded by OANT_RS05325.
- S-Adenosyl-L-methionine + 2-Octaprenyl-3-methyl-5-hydroxy-6-methoxy-1,4-benzoquinone ⇌ S-Adenosyl-homocysteine + H+ + Ubiquinone-8 in the cytosol. 3-demethylubiquinone-9 3-o-methyltransferase (EC 2.1.1.64), encoded by OANT_RS05325.
- SHCHC → H2O + Succinylbenzoate in the cytosol. (1R,6R)-6-hydroxy-2-succinylcyclohexa-2,4-diene-1-carboxylate hydrolyase (2-succinylbenzoate-forming) (EC 4.2.1.113), no gene assigned.
- ATP + CoA + Succinylbenzoate → PPi + AMP + H+ + Succinylbenzoyl-CoA in the cytosol. O-Succinylbenzoate:CoA ligase (AMP-forming) (EC 6.2.1.26), no gene assigned.
- Succinylbenzoyl-CoA → CoA + 1-4-Dihydroxy-2-naphthoate in the cytosol. O-Succinylbenzoyl-CoA 1,4-dihydroxy-2-naphthoate-lyase (EC 4.1.3.36), no gene assigned.
- S-Adenosyl-L-methionine + 2-Octaprenyl-6-methoxy-1,4-benzoquinone → S-Adenosyl-homocysteine + H+ + 2-Octaprenyl-3-methyl-6-methoxy-1,4-benzoquinone in the cytosol. rxn03397_c0 (EC 2.1.1.201), no gene assigned.
- NADPH + O2 + H+ + 2-Octaprenyl-3-methyl-6-methoxy-1,4-benzoquinone → H2O + NADP + 2-Octaprenyl-3-methyl-5-hydroxy-6-methoxy-1,4-benzoquinone in the cytosol. 2-Octaprenyl-3-methyl-6-methoxy-1,4-benzoquinone ,NADPH2:oxygen oxidoreductase (EC 1.14.13.-), encoded by OANT_RS04945.
- Chorismate → Isochorismate in the cytosol. Chorismate hydroxymutase (EC 5.4.4.2, 5.4.99.6), no gene assigned.

Subsystem: Ubiquinone and other terpenoid-quinone biosynthesis